One subsystem of AGORA 1.03 Lactobacillus coleohominis 101-4-CHN, a genome-scale metabolic model of Lactobacillus coleohominis 101-4-CHN: 9 reactions and 11 genes.

- D-Mannose 1-phosphate ⇌ D-Mannose 6-phosphate in the cytosol. Phosphomannomutase (EC 5.4.2.8), encoded by g.2455.peg.618.
- L-Rhamnulose 1-phosphate ⇌ Dihydroxyacetone phosphate + (S)-lactaldehyde in the cytosol. Rhamnulose-1-phosphate aldolase (EC 4.1.2.19), encoded by g.2455.peg.1472.
- Nicotinamide adenine dinucleotide + D-glucitol → D-Fructose + proton + Nicotinamide adenine dinucleotide - reduced in the cytosol. D-Sorbitol Dehydrogenase (D-Fructose Producing) (EC 1.1.1.14, 1.1.1.15), encoded by g.2455.peg.458.
- ATP + D-Fructose → ADP + D-Fructose 6-phosphate + proton in the cytosol. Hexokinase (D-Fructose:ATP) (EC 2.7.1.1, 2.7.1.4), encoded by g.2455.peg.762 or g.2455.peg.884.
- D-Fructose 6-phosphate + hydrogenphosphate → Acetyl phosphate + D-Erythrose 4-phosphate + Water in the cytosol. D-Fructose-6-phosphate D-erythrose-4-phosphate-lyase, encoded by g.2455.peg.1472.
- D-Fructose 6-phosphate + UTP → D-Fructose 1,6-bisphosphate + proton + UDP in the cytosol. UTP:D-Fructose-6-Phosphate 1-Phosphotransferase, encoded by g.2455.peg.1521 or g.2455.peg.1062 or g.2455.peg.1213.
- ATP + D-Fructose → ADP + D-Fructose 1-phosphate + proton in the cytosol. Ketohexokinase (EC 2.7.1.3), encoded by g.2455.peg.120.
- D-glucose ⇌ D-Fructose in the cytosol. xylose isomerase (EC 5.3.1.5), encoded by g.2455.peg.128.
- ATP + D-Glyceraldehyde → ADP + Glyceraldehyde 3-phosphate + proton in the cytosol. Triokinase (EC 2.7.1.28), encoded by g.2455.peg.838.

Subsystem: Fructose and mannose metabolism